Glutamate metabolism in Roseburia hominis
Subsystem of Roseburia hominis A2-183 (liaochen1988/DFdynamics), a genome-scale metabolic model of Roseburia hominis. It holds 4 reactions and 9 genes.
The model file names no subsystems; reactions are grouped by the subsystem or pathway that their identifiers have in BiGG, VMH, KEGG or MetaCyc, so a group may be only a fragment of its pathway.

- ATP + L-glutamate(1-) + Ammonium → ADP + L-glutamine + H+ + phosphate in the cytoplasm. Glutamine Synthetase (EC 6.3.1.2), encoded by 585394.18.peg.1063 or 585394.18.peg.505.
- 2 L-glutamate(1-) + NADP+ ⇌ 2-Oxoglutarate + L-glutamine + H+ + NADPH in the cytoplasm. L-Glutamate:NADP+ oxidoreductase (transaminating) (EC 1.4.1.13), encoded by g.26995.CDS.1485 and (g.26995.CDS.1614 or g.26995.CDS.1587).
- L-glutamate(1-) + H2O + NADP+ ⇌ 2-Oxoglutarate + H+ + NADPH + Ammonium in the cytoplasm. glutamate dehydrogenase (NADP) (EC 1.4.1.4), encoded by 585394.18.peg.2817.
- 2-Oxoglutarate + L-glutamine + H+ + NADPH → 2 L-glutamate(1-) + NADP+ in the cytoplasm. glutamate synthase (NADPH) (EC 1.4.1.13), encoded by 585394.18.peg.1366 or 585394.18.peg.1949 or 585394.18.peg.1948.

Genes: 585394.18.peg.1063, 585394.18.peg.505, 585394.18.peg.2817, g.26995.CDS.1485, g.26995.CDS.1614, g.26995.CDS.1587, 585394.18.peg.1366, 585394.18.peg.1949, 585394.18.peg.1948